Valine, leucine and isoleucine degradation in Staphylococcus succinus
Subsystem of KBase model GCF_001902315.1, a genome-scale metabolic model of Staphylococcus succinus. It holds 15 reactions and 11 genes.
The model file names no subsystems; reactions are grouped by the subsystem or pathway that their identifiers have in BiGG, VMH, KEGG or MetaCyc, so a group may be only a fragment of its pathway.

- NAD + 2-methyl-3-hydroxy-butyryl-CoA <=> NADH + H+ + 2-Methylacetoacetyl-CoA in the cytosol. (2S,3S)-3-hydroxy-2-methylbutanoyl-CoA:NAD+ oxidoreductase (EC 1.1.1.178, 1.1.1.35), encoded by BK815_RS12260 and BK815_RS11825 and BK815_RS08835 and BK815_RS10940. KEGG R04203.
- Acetyl-CoA + Propionyl-CoA <=> CoA + 2-Methylacetoacetyl-CoA in the cytosol. acetyl-CoA:propanoyl-CoA 2-C-acetyltransferase (EC 2.3.1.16, 2.3.1.9), encoded by BK815_RS11270 and BK815_RS07450 and BK815_RS08830. KEGG R00927.
- Dihydrolipoamide + Isobutyryl-CoA <=> CoA + S-(2-Methylpropionyl)-dihydrolipoamide in the cytosol. 2-methylpropanoyl-CoA:enzyme N6-(dihydrolipoyl)lysine S-(2-methylpropanoyl)transferase (EC 2.3.1.168), encoded by BK815_RS03095. KEGG R02662.
- Lipoamide + 2-Methyl-1-hydroxypropyl-TPP <=> TPP + S-(2-Methylpropionyl)-dihydrolipoamide in the cytosol. rxn07431 (EC 1.2.4.4), encoded by BK815_RS03085 and BK815_RS03090. KEGG R07600.
- TPP + H+ + 3MOP => CO2 + 2-Methyl-1-hydroxybutyl-TPP in the cytosol. rxn07434 (EC 1.2.4.4), encoded by BK815_RS03085 and BK815_RS03090. KEGG R07603.
- Lipoamide + 2-Methyl-1-hydroxybutyl-TPP <=> TPP + S-(2-Methylbutanoyl)-dihydrolipoamide-E in the cytosol. rxn07435 (EC 1.2.4.4), encoded by BK815_RS03090 and BK815_RS03085. KEGG R07604.
- Lipoamide + 3-Methyl-1-hydroxybutyl-TPP <=> TPP + S-(3-Methylbutanoyl)-dihydrolipoamide-E in the cytosol. rxn07433 (EC 1.2.4.4), encoded by BK815_RS03090 and BK815_RS03085. KEGG R07602.
- TPP + H+ + 3-Methyl-2-oxobutanoate => CO2 + 2-Methyl-1-hydroxypropyl-TPP in the cytosol. rxn07430 (EC 1.2.4.4), encoded by BK815_RS03085 and BK815_RS03090. KEGG R07599.
- TPP + H+ + 4MOP => CO2 + 3-Methyl-1-hydroxybutyl-TPP in the cytosol. rxn07432 (EC 1.2.4.4), encoded by BK815_RS03085 and BK815_RS03090. KEGG R07601.
- Dihydrolipoamide + Isovaleryl-CoA <=> CoA + S-(3-Methylbutanoyl)-dihydrolipoamide-E in the cytosol. 3-methylbutanoyl-CoA:enzyme N6-(dihydrolipoyl)lysine S-(3-methylbutanoyl)transferase (EC 2.3.1.168), encoded by BK815_RS03095. KEGG R04097.
- Dihydrolipoamide + 2-Methylbutyryl-CoA <=> CoA + S-(2-Methylbutanoyl)-dihydrolipoamide-E in the cytosol. (S)-2-methylbutanoyl-CoA:enzyme N6-(dihydrolipoyl)lysine S-(2-methylbutanoyl)transferase (EC 2.3.1.168), encoded by BK815_RS03095. KEGG R03174.
- 2-Oxoglutarate + L-Isoleucine <=> L-Glutamate + 3MOP in the cytosol. L-Isoleucine:2-oxoglutarate aminotransferase (EC 2.6.1.42), encoded by BK815_RS07535. KEGG R02199.
- 2-Oxoglutarate + L-Valine <=> L-Glutamate + 3-Methyl-2-oxobutanoate in the cytosol. L-Valine:2-oxoglutarate aminotransferase (EC 2.6.1.42, 2.6.1.6), encoded by BK815_RS07535. KEGG R01214.
- 2-Oxoglutarate + L-Leucine <=> L-Glutamate + 4MOP in the cytosol. L-Leucine:2-oxoglutarate aminotransferase (EC 2.6.1.42, 2.6.1.6, 2.6.1.67), encoded by BK815_RS07535. KEGG R01090.
- 2-methyl-3-hydroxy-butyryl-CoA <=> H2O + Tiglyl-CoA in the cytosol. (2S,3S)-3-Hydroxy-2-methylbutanoyl-CoA hydro-liase (EC 4.2.1.17), encoded by BK815_RS08835. KEGG R04204.

Genes: BK815_RS03085, BK815_RS03090, BK815_RS12260, BK815_RS11825, BK815_RS08835, BK815_RS10940, BK815_RS03095, BK815_RS07535, BK815_RS11270, BK815_RS07450, BK815_RS08830